AGORA 1.03 Bordetella hinzii OH87 BAL007II: Transport, extracellular (part 2 of 2)
Organism: Bordetella hinzii OH87 BAL007II
171 reactions and 278 genes.

- Hypoxanthine [extracellular space] <-> Hypoxanthine [cytosol]. Hypoxanthine Transport, encoded by g.240068.CDS.1221.
- ATP [cytosol] + H2O [cytosol] + L-isoleucine [extracellular space] -> ADP [cytosol] + H+ [cytosol] + L-isoleucine [cytosol] + phosphate [cytosol]. L-isoleucine transport via ABC system, encoded by (g.240068.CDS.3431 or g.240068.CDS.1393 or g.240068.CDS.2386 or g.240068.CDS.1069 or g.240068.CDS.1289 or g.240068.CDS.1503 or g.240068.CDS.1822 or g.240068.CDS.3452 or g.240068.CDS.3555 or g.240068.CDS.1109 or g.240068.CDS.3028 or g.240068.CDS.1365 or g.240068.CDS.4143 or g.240068.CDS.1307 or g.240068.CDS.2944 or g.240068.CDS.2999 or g.240068.CDS.2004 or g.240068.CDS.2379 or g.240068.CDS.634 or g.240068.CDS.3715 or g.240068.CDS.3423 or g.240068.CDS.4501 or g.240068.CDS.912 or g.240068.CDS.2437 or g.240068.CDS.439 or g.240068.CDS.2507 or g.240068.CDS.2951 or g.240068.CDS.2409 or g.240068.CDS.1296 or g.240068.CDS.3755 or g.240068.CDS.805) or (g.240068.CDS.2924 or g.240068.CDS.534 or g.240068.CDS.2416 or g.240068.CDS.1990 or g.240068.CDS.2271 or g.240068.CDS.1903 or g.240068.CDS.1819 or g.240068.CDS.1385 or g.240068.CDS.1418 or g.240068.CDS.2605 or g.240068.CDS.1456 or g.240068.CDS.3701 or g.240068.CDS.2560 or g.240068.CDS.182) or (g.240068.CDS.2378 or g.240068.CDS.4278 or g.240068.CDS.1577 or g.240068.CDS.2392 or g.240068.CDS.3099 or g.240068.CDS.2027 or g.240068.CDS.2165 or g.240068.CDS.186 or g.240068.CDS.4031 or g.240068.CDS.2225 or g.240068.CDS.126 or g.240068.CDS.3786 or g.240068.CDS.3626 or g.240068.CDS.2010 or g.240068.CDS.2568 or g.240068.CDS.2542 or g.240068.CDS.2155 or g.240068.CDS.1103 or g.240068.CDS.3593 or g.240068.CDS.1496 or g.240068.CDS.495 or g.240068.CDS.4397 or g.240068.CDS.1076 or g.240068.CDS.1995) or (g.240068.CDS.4225 or g.240068.CDS.2599 or g.240068.CDS.2299 or g.240068.CDS.2167 or g.240068.CDS.250 or g.240068.CDS.1371 or g.240068.CDS.3107 or g.240068.CDS.1243 or g.240068.CDS.2790 or g.240068.CDS.4174 or g.240068.CDS.1220 or g.240068.CDS.2555 or g.240068.CDS.901 or g.240068.CDS.938 or g.240068.CDS.1190 or g.240068.CDS.1329 or g.240068.CDS.1988 or g.240068.CDS.3272 or g.240068.CDS.2848 or g.240068.CDS.4510 or g.240068.CDS.1444 or g.240068.CDS.1679 or g.240068.CDS.1626 or g.240068.CDS.2268 or g.240068.CDS.202 or g.240068.CDS.3249 or g.240068.CDS.807 or g.240068.CDS.3531 or g.240068.CDS.3723 or g.240068.CDS.4550 or g.240068.CDS.2788) or (g.240068.CDS.2839 or g.240068.CDS.2478 or g.240068.CDS.4280 or g.240068.CDS.2020 or g.240068.CDS.641 or g.240068.CDS.1856 or g.240068.CDS.1947 or g.240068.CDS.1097 or g.240068.CDS.1496 or g.240068.CDS.782 or g.240068.CDS.2856 or g.240068.CDS.2016 or g.240068.CDS.1236 or g.240068.CDS.1104 or g.240068.CDS.3241 or g.240068.CDS.2223 or g.240068.CDS.3774 or g.240068.CDS.2733 or g.240068.CDS.4034 or g.240068.CDS.2891 or g.240068.CDS.3536 or g.240068.CDS.3876 or g.240068.CDS.3732 or g.240068.CDS.3548 or g.240068.CDS.1878 or g.240068.CDS.4065 or g.240068.CDS.2542 or g.240068.CDS.2182 or g.240068.CDS.1177 or g.240068.CDS.3887 or g.240068.CDS.66 or g.240068.CDS.257).
- H+ [extracellular space] + indole-3-acetate [extracellular space] <-> H+ [cytosol] + indole-3-acetate [cytosol]. Indole-3-acetate transport in via proton symport reversible, no gene assigned.
- ATP [cytosol] + H2O [cytosol] + Isethionic acid [extracellular space] -> ADP [cytosol] + H+ [cytosol] + Isethionic acid [cytosol] + phosphate [cytosol]. isethionate transport via ABC system, encoded by (g.240068.CDS.852 or g.240068.CDS.146 or g.240068.CDS.2171) and g.240068.CDS.2096 and (g.240068.CDS.1643 or g.240068.CDS.2948 or g.240068.CDS.2888).
- L-cysteate(1-) [extracellular space] + ATP [cytosol] + H2O [cytosol] -> L-cysteate(1-) [cytosol] + ADP [cytosol] + H+ [cytosol] + phosphate [cytosol]. L-cysteate transport via ABC system, encoded by g.240068.CDS.2096 and (g.240068.CDS.852 or g.240068.CDS.146 or g.240068.CDS.2171) and (g.240068.CDS.2888 or g.240068.CDS.2948 or g.240068.CDS.1643).
- ATP [cytosol] + H2O [cytosol] + L-leucine [extracellular space] -> ADP [cytosol] + H+ [cytosol] + L-leucine [cytosol] + phosphate [cytosol]. L-leucine transport via ABC system, encoded by (g.240068.CDS.805 or g.240068.CDS.3755 or g.240068.CDS.1296 or g.240068.CDS.2951 or g.240068.CDS.2507 or g.240068.CDS.2409 or g.240068.CDS.439 or g.240068.CDS.4501 or g.240068.CDS.912 or g.240068.CDS.3423 or g.240068.CDS.2437 or g.240068.CDS.2999 or g.240068.CDS.3715 or g.240068.CDS.2004 or g.240068.CDS.2379 or g.240068.CDS.634 or g.240068.CDS.1365 or g.240068.CDS.4143 or g.240068.CDS.1307 or g.240068.CDS.2944 or g.240068.CDS.3028 or g.240068.CDS.1109 or g.240068.CDS.3452 or g.240068.CDS.3555 or g.240068.CDS.1503 or g.240068.CDS.1822 or g.240068.CDS.1069 or g.240068.CDS.1289 or g.240068.CDS.2386 or g.240068.CDS.1393 or g.240068.CDS.3431) or (g.240068.CDS.2605 or g.240068.CDS.1456 or g.240068.CDS.1385 or g.240068.CDS.1418 or g.240068.CDS.182 or g.240068.CDS.2560 or g.240068.CDS.3701 or g.240068.CDS.2271 or g.240068.CDS.534 or g.240068.CDS.2924 or g.240068.CDS.2416 or g.240068.CDS.1990 or g.240068.CDS.1819 or g.240068.CDS.1903) or (g.240068.CDS.2378 or g.240068.CDS.4278 or g.240068.CDS.1577 or g.240068.CDS.3099 or g.240068.CDS.2392 or g.240068.CDS.2165 or g.240068.CDS.186 or g.240068.CDS.2027 or g.240068.CDS.2568 or g.240068.CDS.2010 or g.240068.CDS.3626 or g.240068.CDS.3786 or g.240068.CDS.126 or g.240068.CDS.2225 or g.240068.CDS.4031 or g.240068.CDS.2542 or g.240068.CDS.1496 or g.240068.CDS.495 or g.240068.CDS.1103 or g.240068.CDS.3593 or g.240068.CDS.2155 or g.240068.CDS.1076 or g.240068.CDS.1995 or g.240068.CDS.4397) or (g.240068.CDS.1243 or g.240068.CDS.3107 or g.240068.CDS.4174 or g.240068.CDS.2790 or g.240068.CDS.250 or g.240068.CDS.1371 or g.240068.CDS.2167 or g.240068.CDS.4225 or g.240068.CDS.2599 or g.240068.CDS.2299 or g.240068.CDS.2555 or g.240068.CDS.901 or g.240068.CDS.938 or g.240068.CDS.1329 or g.240068.CDS.1190 or g.240068.CDS.1220 or g.240068.CDS.1626 or g.240068.CDS.1444 or g.240068.CDS.1679 or g.240068.CDS.2848 or g.240068.CDS.3272 or g.240068.CDS.4510 or g.240068.CDS.1988 or g.240068.CDS.2788 or g.240068.CDS.807 or g.240068.CDS.3531 or g.240068.CDS.3723 or g.240068.CDS.4550 or g.240068.CDS.2268 or g.240068.CDS.3249 or g.240068.CDS.202) or (g.240068.CDS.3548 or g.240068.CDS.3732 or g.240068.CDS.3876 or g.240068.CDS.4065 or g.240068.CDS.1878 or g.240068.CDS.2542 or g.240068.CDS.3887 or g.240068.CDS.257 or g.240068.CDS.66 or g.240068.CDS.2182 or g.240068.CDS.1177 or g.240068.CDS.3774 or g.240068.CDS.2733 or g.240068.CDS.3536 or g.240068.CDS.4034 or g.240068.CDS.2891 or g.240068.CDS.1097 or g.240068.CDS.641 or g.240068.CDS.1947 or g.240068.CDS.1856 or g.240068.CDS.1496 or g.240068.CDS.2016 or g.240068.CDS.1236 or g.240068.CDS.782 or g.240068.CDS.2856 or g.240068.CDS.3241 or g.240068.CDS.2223 or g.240068.CDS.1104 or g.240068.CDS.2839 or g.240068.CDS.2020 or g.240068.CDS.2478 or g.240068.CDS.4280) or (g.240068.CDS.87 or g.240068.CDS.3577 or g.240068.CDS.4508).
- L-kynurenine [extracellular space] + H+ [extracellular space] <-> L-kynurenine [cytosol] + H+ [cytosol]. L-kynurenine transport in via proton symport reversible, no gene assigned.
- ATP [cytosol] + H2O [cytosol] + Maltohexaose [extracellular space] -> ADP [cytosol] + H+ [cytosol] + Maltohexaose [cytosol] + phosphate [cytosol]. maltohexaose transport via ABC system, encoded by g.240068.CDS.1482 or g.240068.CDS.1667 or g.240068.CDS.1119.
- ATP [cytosol] + H2O [cytosol] + maltotriose [extracellular space] -> ADP [cytosol] + H+ [cytosol] + maltotriose [cytosol] + phosphate [cytosol]. Maltotriose transport via ABC system (EC 3.6.3), encoded by g.240068.CDS.1119 and g.240068.CDS.1667 and unknown gene and g.240068.CDS.1482.
- ATP [cytosol] + H2O [cytosol] + Maltose [extracellular space] -> ADP [cytosol] + H+ [cytosol] + Maltose [cytosol] + phosphate [cytosol]. maltose transport via ABC system (EC 3.6.3.19), encoded by g.240068.CDS.1119 or unknown genes and g.240068.CDS.2872) or (unknown gene and g.240068.CDS.1667 and g.240068.CDS.1482).
- Maltose [extracellular space] + Phosphoenolpyruvate [cytosol] -> Maltose 6-phosphate [cytosol] + pyruvate [cytosol]. maltose transport via PEP:Pyr PTS, encoded by unknown gene and g.240068.CDS.1714 and unknown genes.
- H+ [extracellular space] + (S)-malate(2-) [extracellular space] <-> H+ [cytosol] + (S)-malate(2-) [cytosol]. L-malate reversible transport via proton symport, encoded by g.240068.CDS.4563.
- D-Mannose [extracellular space] + Phosphoenolpyruvate [cytosol] -> D-Mannose 6-phosphate [cytosol] + pyruvate [cytosol]. D-mannose transport via PEP:Pyr PTS, encoded by g.240068.CDS.1453 and unknown gene and g.240068.CDS.1714 and unknown genes.
- ATP [cytosol] + H2O [cytosol] + L-methionyl-L-alanine [extracellular space] -> ADP [cytosol] + H+ [cytosol] + L-methionyl-L-alanine [cytosol] + phosphate [cytosol]. L-methionyl-L-alanine transport via ABC system, encoded by (g.240068.CDS.2501 or g.240068.CDS.2202 or g.240068.CDS.643 or g.240068.CDS.455 or g.240068.CDS.1959) or g.240068.CDS.4070 or g.240068.CDS.2452 or (g.240068.CDS.1938 or g.240068.CDS.3628 or g.240068.CDS.1166 or g.240068.CDS.776 or g.240068.CDS.111 or g.240068.CDS.112 or g.240068.CDS.674 or g.240068.CDS.2063 or g.240068.CDS.649) or (g.240068.CDS.4538 or g.240068.CDS.2941 or g.240068.CDS.1738 or g.240068.CDS.3085 or g.240068.CDS.4445 or g.240068.CDS.2231 or g.240068.CDS.1306).
- ATP [cytosol] + H2O [cytosol] + D-Methionine [extracellular space] -> ADP [cytosol] + H+ [cytosol] + D-Methionine [cytosol] + phosphate [cytosol]. D-methionine transport via ABC system, encoded by unknown gene and (g.240068.CDS.3444 or g.240068.CDS.1465 or g.240068.CDS.4066) and g.240068.CDS.4474.
- ATP [cytosol] + H2O [cytosol] + L-Methionine Sulfoxide [extracellular space] -> ADP [cytosol] + H+ [cytosol] + L-Methionine Sulfoxide [cytosol] + phosphate [cytosol]. L-methionine S-oxide transport via ABC system, encoded by (g.240068.CDS.4066 or g.240068.CDS.1465 or g.240068.CDS.3444) and unknown gene and g.240068.CDS.4474.
- L-Methionine Sulfoxide + Reduced thioredoxin <-> H2O + L-methionine + Oxidized thioredoxin in the cytosol. L-methionine-S-oxide reductase, reversible, encoded by g.240068.CDS.3462.
- ATP [cytosol] + H2O [cytosol] + L-methionine-R-sulfoxide [extracellular space] -> ADP [cytosol] + H+ [cytosol] + L-methionine-R-sulfoxide [cytosol] + phosphate [cytosol]. L-methionine R-oxide transport via ABC system, encoded by g.240068.CDS.4474 and (g.240068.CDS.1465 or g.240068.CDS.4066 or g.240068.CDS.3444) and unknown gene.
- ATP [cytosol] + H2O [cytosol] + L-methionine [extracellular space] -> ADP [cytosol] + H+ [cytosol] + L-methionine [cytosol] + phosphate [cytosol]. L-methionine transport via ABC system, encoded by unknown gene and (g.240068.CDS.3444 or g.240068.CDS.4066 or g.240068.CDS.1465) and g.240068.CDS.4474.
- D-Mannitol [extracellular space] + Phosphoenolpyruvate [cytosol] -> D-Mannitol 1-phosphate [cytosol] + pyruvate [cytosol]. mannitol transport via PEP:Pyr PTS, encoded by unknown genes and g.240068.CDS.1714 and unknown gene.
- H+ [extracellular space] + Mn2+ [extracellular space] -> H+ [cytosol] + Mn2+ [cytosol]. manganese transport in via proton symport, encoded by g.240068.CDS.1604.
- ATP [cytosol] + H2O [cytosol] + 3-(n-Morpholino)Propanesulfonic Acid [extracellular space] -> ADP [cytosol] + H+ [cytosol] + 3-(n-Morpholino)Propanesulfonic Acid [cytosol] + phosphate [cytosol]. MOPS transport via ABC system, encoded by (g.240068.CDS.2888 or g.240068.CDS.1643 or g.240068.CDS.2948) and (g.240068.CDS.2171 or g.240068.CDS.146 or g.240068.CDS.852) and g.240068.CDS.2096.
- ATP [cytosol] + H2O [cytosol] + methanesulfonate [extracellular space] -> ADP [cytosol] + H+ [cytosol] + methanesulfonate [cytosol] + phosphate [cytosol]. methanesulfonate transport via ABC system (periplasm), encoded by (g.240068.CDS.2888 or g.240068.CDS.2948 or g.240068.CDS.1643) and g.240068.CDS.2096 and (g.240068.CDS.2171 or g.240068.CDS.146 or g.240068.CDS.852).
- H+ [cytosol] + Nicotinate [cytosol] <-> H+ [extracellular space] + Nicotinate [extracellular space]. Nicotinic acid transport by proton symport reversible, no gene assigned.
- H+ [extracellular space] + Sodium [cytosol] <-> H+ [cytosol] + Sodium [extracellular space]. Sodium Proton Antiporter (H:Na Is 1:1), encoded by g.240068.CDS.2260 or g.240068.CDS.611 or (unknown gene and g.240068.CDS.611).
- Ammonium [extracellular space] <-> Ammonium [cytosol]. Transport of Ammonium ion, encoded by g.240068.CDS.4467.
- O2 [extracellular space] <-> O2 [cytosol]. O2 Transport (Diffusion), encoded by unknown gene.
- H+ [extracellular space] + octadecanoate (n-C18:0) [extracellular space] -> H+ [cytosol] + octadecanoate (n-C18:0) [cytosol]. Octadecanoate transport via proton symport, encoded by g.240068.CDS.711.
- ATP [cytosol] + H2O [cytosol] + Lead [cytosol] -> ADP [cytosol] + H+ [cytosol] + Lead [extracellular space] + phosphate [cytosol]. Lead (Pb+2) ABC transporter, encoded by g.240068.CDS.2818 or g.240068.CDS.749 or g.240068.CDS.1834 or g.240068.CDS.637.
- H+ [extracellular space] + L-phenylalanine [extracellular space] <-> H+ [cytosol] + L-phenylalanine [cytosol]. L-phenylalanine reversible transport via proton symport, no gene assigned.
- ATP [cytosol] + H2O [cytosol] + phosphate [extracellular space] -> ADP [cytosol] + H+ [cytosol] + 2 phosphate [cytosol]. phosphate transport via ABC system (EC 3.6.3.27), encoded by g.240068.CDS.1484 and g.240068.CDS.1936 and g.240068.CDS.1631 and g.240068.CDS.1755.
- H+ [extracellular space] + phosphate [extracellular space] <-> H+ [cytosol] + phosphate [cytosol]. Transport of Orthophosphate, encoded by g.240068.CDS.1130.
- 3 Sodium [extracellular space] + phosphate [extracellular space] -> 3 Sodium [cytosol] + phosphate [cytosol]. PIt7ir, encoded by g.240068.CDS.3496.
- H+ [cytosol] + Diphosphate [cytosol] -> H+ [extracellular space] + Diphosphate [extracellular space]. Diphosphate export via proton symport, encoded by g.240068.CDS.1130.
- L-proline [extracellular space] <-> L-proline [cytosol]. Transport of Proline via Pat4, encoded by g.240068.CDS.3640.
- ATP [cytosol] + H2O [cytosol] + L-proline [extracellular space] -> ADP [cytosol] + H+ [cytosol] + phosphate [cytosol] + L-proline [cytosol]. L-proline transport via ABC system, encoded by g.240068.CDS.3955 or g.240068.CDS.3230.
- H+ [extracellular space] + L-proline [extracellular space] -> H+ [cytosol] + L-proline [cytosol]. L proline transport in via proton symport, no gene assigned.
- ATP [cytosol] + H2O [cytosol] + Putrescine [extracellular space] -> ADP [cytosol] + H+ [cytosol] + phosphate [cytosol] + Putrescine [cytosol]. Putrescine-ABC transport (EC 3.6.3.31), encoded by g.240068.CDS.463 and g.240068.CDS.68 and (g.240068.CDS.3666 or g.240068.CDS.745 or g.240068.CDS.328 or g.240068.CDS.2623) and g.240068.CDS.993 and g.240068.CDS.4061 and g.240068.CDS.4402 and g.240068.CDS.4137.
- ATP [cytosol] + H2O [cytosol] + Pyridoxamine [extracellular space] -> ADP [cytosol] + H+ [cytosol] + phosphate [cytosol] + Pyridoxamine [cytosol]. Pyridoxamine transport via ECF transporter, no gene assigned.
- ATP [cytosol] + H2O [cytosol] + Pyridoxine [extracellular space] -> ADP [cytosol] + H+ [cytosol] + phosphate [cytosol] + Pyridoxine [cytosol]. Pyridoxine transport via ECF transporter, no gene assigned.
- ATP [cytosol] + H2O [cytosol] + Pyridoxal [extracellular space] -> ADP [cytosol] + H+ [cytosol] + phosphate [cytosol] + Pyridoxal [cytosol]. Pyridoxal transport via ECF transporter, no gene assigned.
- Phosphoenolpyruvate [cytosol] + Salicin [extracellular space] -> pyruvate [cytosol] + Salicin 6-phosphate [cytosol]. salicin transport via PEP:Pyr PTS, encoded by unknown genes and g.240068.CDS.1714 and unknown gene.
- Phosphoenolpyruvate [cytosol] + D-glucitol [extracellular space] -> pyruvate [cytosol] + D-Sorbitol 6-phosphate [cytosol]. D sorbitol transport via PEPPyr PTS, encoded by unknown genes and g.240068.CDS.1714 and unknown gene.
- H+ [extracellular space] + L-serine [extracellular space] <-> H+ [cytosol] + L-serine [cytosol]. L-serine reversible transport via proton symport, no gene assigned.
- H+ [extracellular space] + sulfate [extracellular space] <-> H+ [cytosol] + sulfate [cytosol]. sulfate transport in via proton symport, encoded by g.240068.CDS.4019 or g.240068.CDS.1794 or g.240068.CDS.2003.
- ATP [cytosol] + H2O [cytosol] + Spermidine [extracellular space] -> ADP [cytosol] + H+ [cytosol] + phosphate [cytosol] + Spermidine [cytosol]. spermidine transport via ABC system (EC 3.6.3.31), encoded by g.240068.CDS.68 and g.240068.CDS.463 and g.240068.CDS.993 and (g.240068.CDS.328 or g.240068.CDS.2623 or g.240068.CDS.3666 or g.240068.CDS.745) and g.240068.CDS.4061 and g.240068.CDS.4402 and g.240068.CDS.4137.
- H+ [cytosol] + serotonin(1+) [cytosol] -> H+ [extracellular space] + serotonin(1+) [extracellular space]. Dopamine transport out via proton symport, no gene assigned.
- H+ [extracellular space] + Succinate [extracellular space] <-> H+ [cytosol] + Succinate [cytosol]. succinate transport via proton symport, encoded by (g.240068.CDS.642 or g.240068.CDS.994 or g.240068.CDS.1161 or g.240068.CDS.2704 or g.240068.CDS.2594 or g.240068.CDS.4319) or g.240068.CDS.4563.
- Phosphoenolpyruvate [cytosol] + Sucrose [extracellular space] -> pyruvate [cytosol] + Sucrose 6-phosphate [cytosol]. sucrose transport via PEP:Pyr PTS, encoded by unknown genes and g.240068.CDS.1714.
- ATP [cytosol] + H2O [cytosol] + sulfoacetate [extracellular space] -> ADP [cytosol] + H+ [cytosol] + phosphate [cytosol] + sulfoacetate [cytosol]. sulfoacetate transport via ABC system, encoded by (g.240068.CDS.2948 or g.240068.CDS.1643 or g.240068.CDS.2888) and (g.240068.CDS.852 or g.240068.CDS.146 or g.240068.CDS.2171) and g.240068.CDS.2096.
- ATP [cytosol] + H2O [cytosol] + sulfate [extracellular space] -> ADP [cytosol] + H+ [cytosol] + phosphate [cytosol] + sulfate [cytosol]. sulfate transport via ABC system (EC 3.6.3.25), encoded by g.240068.CDS.4426 and g.240068.CDS.4285 and g.240068.CDS.4491 and g.240068.CDS.4548.
- ATP [cytosol] + H2O [cytosol] + Taurine [extracellular space] -> ADP [cytosol] + H+ [cytosol] + phosphate [cytosol] + Taurine [cytosol]. taurine transport via ABC system (EC 3.6.3.36), encoded by (g.240068.CDS.1643 or g.240068.CDS.2948 or g.240068.CDS.2888) and g.240068.CDS.2096 and (g.240068.CDS.146 or g.240068.CDS.2171 or g.240068.CDS.852).
- ATP [cytosol] + H2O [cytosol] + Thiamin [extracellular space] -> ADP [cytosol] + H+ [cytosol] + phosphate [cytosol] + Thiamin [cytosol]. thiamine transport via ABC system, no gene assigned.
- H+ [extracellular space] + L-threonine [extracellular space] <-> H+ [cytosol] + L-threonine [cytosol]. L-threonine reversible transport via proton symport, no gene assigned.
- Phosphoenolpyruvate [cytosol] + Trehalose [extracellular space] -> pyruvate [cytosol] + alpha,alpha-Trehalose 6-phosphate [cytosol]. trehalose transport via PEP:Pyr PTS (EC 2.7.1.69), encoded by unknown genes and g.240068.CDS.1714 and unknown gene.
- H+ [cytosol] + tryptaminium [cytosol] -> H+ [extracellular space] + tryptaminium [extracellular space]. Tryptamine transport out via proton symport, no gene assigned.
- ATP [cytosol] + H2O [cytosol] + thiosulfate(2-) [extracellular space] -> ADP [cytosol] + H+ [cytosol] + phosphate [cytosol] + thiosulfate(2-) [cytosol]. thiosulfate transport via ABC system (EC 3.6.3.25), encoded by g.240068.CDS.4548 or g.240068.CDS.4285.
- H+ [extracellular space] + tetradecanoate (n-C14:0) [extracellular space] -> H+ [cytosol] + tetradecanoate (n-C14:0) [cytosol]. Tetradecanoate transport via proton symport, encoded by g.240068.CDS.711.
- H+ [extracellular space] + tyraminium [extracellular space] <-> H+ [cytosol] + tyraminium [cytosol]. Tyramine transport in via proton symport reversible, no gene assigned.
- H+ [extracellular space] + L-tyrosine [extracellular space] <-> H+ [cytosol] + L-tyrosine [cytosol]. L-tyrosine reversible transport via proton symport, no gene assigned.
- H+ [extracellular space] + uracil [extracellular space] -> H+ [cytosol] + uracil [cytosol]. uracil transport in via proton symport, encoded by g.240068.CDS.1158.
- ATP [cytosol] + H2O [cytosol] + L-valine [extracellular space] -> ADP [cytosol] + H+ [cytosol] + phosphate [cytosol] + L-valine [cytosol]. L-valine transport via ABC system, encoded by (g.240068.CDS.1822 or g.240068.CDS.1503 or g.240068.CDS.1289 or g.240068.CDS.1069 or g.240068.CDS.2386 or g.240068.CDS.1393 or g.240068.CDS.3431 or g.240068.CDS.1307 or g.240068.CDS.2944 or g.240068.CDS.1365 or g.240068.CDS.4143 or g.240068.CDS.3028 or g.240068.CDS.1109 or g.240068.CDS.3555 or g.240068.CDS.3452 or g.240068.CDS.2409 or g.240068.CDS.2951 or g.240068.CDS.2507 or g.240068.CDS.439 or g.240068.CDS.2437 or g.240068.CDS.4501 or g.240068.CDS.3423 or g.240068.CDS.912 or g.240068.CDS.2379 or g.240068.CDS.2004 or g.240068.CDS.634 or g.240068.CDS.3715 or g.240068.CDS.2999 or g.240068.CDS.805 or g.240068.CDS.3755 or g.240068.CDS.1296) or (g.240068.CDS.534 or g.240068.CDS.2924 or g.240068.CDS.2416 or g.240068.CDS.1990 or g.240068.CDS.2271 or g.240068.CDS.1903 or g.240068.CDS.1819 or g.240068.CDS.1418 or g.240068.CDS.1385 or g.240068.CDS.1456 or g.240068.CDS.2605 or g.240068.CDS.3701 or g.240068.CDS.2560 or g.240068.CDS.182) or (g.240068.CDS.2378 or g.240068.CDS.4278 or g.240068.CDS.1577 or g.240068.CDS.2392 or g.240068.CDS.3099 or g.240068.CDS.2027 or g.240068.CDS.2165 or g.240068.CDS.186 or g.240068.CDS.3786 or g.240068.CDS.2568 or g.240068.CDS.2010 or g.240068.CDS.3626 or g.240068.CDS.4031 or g.240068.CDS.126 or g.240068.CDS.2225 or g.240068.CDS.2542 or g.240068.CDS.1496 or g.240068.CDS.495 or g.240068.CDS.3593 or g.240068.CDS.1103 or g.240068.CDS.2155 or g.240068.CDS.1076 or g.240068.CDS.1995 or g.240068.CDS.4397) or (g.240068.CDS.4174 or g.240068.CDS.2790 or g.240068.CDS.1243 or g.240068.CDS.3107 or g.240068.CDS.250 or g.240068.CDS.1371 or g.240068.CDS.2167 or g.240068.CDS.2299 or g.240068.CDS.4225 or g.240068.CDS.2599 or g.240068.CDS.2555 or g.240068.CDS.1190 or g.240068.CDS.938 or g.240068.CDS.1329 or g.240068.CDS.901 or g.240068.CDS.1220 or g.240068.CDS.1626 or g.240068.CDS.1679 or g.240068.CDS.1444 or g.240068.CDS.4510 or g.240068.CDS.3272 or g.240068.CDS.2848 or g.240068.CDS.1988 or g.240068.CDS.2788 or g.240068.CDS.3723 or g.240068.CDS.4550 or g.240068.CDS.3531 or g.240068.CDS.807 or g.240068.CDS.202 or g.240068.CDS.3249 or g.240068.CDS.2268) or (g.240068.CDS.3774 or g.240068.CDS.2733 or g.240068.CDS.2891 or g.240068.CDS.4034 or g.240068.CDS.3536 or g.240068.CDS.3876 or g.240068.CDS.3732 or g.240068.CDS.3548 or g.240068.CDS.1878 or g.240068.CDS.4065 or g.240068.CDS.2542 or g.240068.CDS.2182 or g.240068.CDS.1177 or g.240068.CDS.3887 or g.240068.CDS.257 or g.240068.CDS.66 or g.240068.CDS.2839 or g.240068.CDS.4280 or g.240068.CDS.2478 or g.240068.CDS.2020 or g.240068.CDS.1856 or g.240068.CDS.1947 or g.240068.CDS.641 or g.240068.CDS.1097 or g.240068.CDS.1496 or g.240068.CDS.2856 or g.240068.CDS.782 or g.240068.CDS.1236 or g.240068.CDS.2016 or g.240068.CDS.1104 or g.240068.CDS.3241 or g.240068.CDS.2223).
- H+ [extracellular space] + L-valine [extracellular space] <-> H+ [cytosol] + L-valine [cytosol]. L-valine reversible transport via proton symport, no gene assigned.
- H+ [extracellular space] + Xanthine [extracellular space] -> H+ [cytosol] + Xanthine [cytosol]. xanthine transport in via proton symport, encoded by g.240068.CDS.3592.
- ATP [cytosol] + H2O [cytosol] + Zinc [extracellular space] -> ADP [cytosol] + H+ [cytosol] + phosphate [cytosol] + Zinc [cytosol]. zinc transport via ABC system (EC 3.6.3.5), encoded by g.240068.CDS.2749 and g.240068.CDS.2969 and g.240068.CDS.2831.
- L-glutamate(1-) [extracellular space] + Sodium [extracellular space] -> L-glutamate(1-) [cytosol] + Sodium [cytosol]. Major Facilitator (Mfs) Tcdb:2.A.18.6.3, encoded by g.240068.CDS.1786 or g.240068.CDS.3330.
- Chloride [extracellular space] <-> Chloride [cytosol]. Major Facilitator(MFS) TCDB:2.A.1.14.6, encoded by g.240068.CDS.2433 or g.240068.CDS.129.
- ATP [cytosol] + Cu2+ [extracellular space] + H2O [cytosol] -> ADP [cytosol] + Cu2+ [cytosol] + H+ [cytosol] + phosphate [cytosol]. Copper transport via ABC system (EC 3.6.3.4), encoded by g.240068.CDS.749 or g.240068.CDS.2818 or g.240068.CDS.1834 or g.240068.CDS.637 or g.240068.CDS.2101.
- ATP [cytosol] + Cu2+ [cytosol] + H2O [cytosol] -> ADP [cytosol] + Cu2+ [extracellular space] + H+ [cytosol] + phosphate [cytosol]. Copper export via ATPase (EC 3.6.3, 3.6.3.4), encoded by g.240068.CDS.749 or g.240068.CDS.2818 or g.240068.CDS.2101 or g.240068.CDS.637 or g.240068.CDS.1834.
- ATP [cytosol] + H2O [cytosol] + potassium [extracellular space] -> ADP [cytosol] + H+ [extracellular space] + potassium [cytosol] + phosphate [cytosol]. H+/K+ Gastric/Non-Gastric P-ATPase And ABC ATPase (EC 3.6.3.10, 3.6.3.12), encoded by g.240068.CDS.813 or g.240068.CDS.69 or g.240068.CDS.940.
- potassium [extracellular space] <-> potassium [cytosol]. potassium transport via uniport reversible (facilitated diffusion), encoded by g.240068.CDS.2177.
- H+ [extracellular space] + potassium [cytosol] -> H+ [cytosol] + potassium [extracellular space]. potassium proton antiporter irreversible, encoded by g.240068.CDS.2145 or g.240068.CDS.2227.
- ATP [cytosol] + H2O [cytosol] + L-lysinium(1+) [extracellular space] -> ADP [cytosol] + H+ [cytosol] + L-lysinium(1+) [cytosol] + phosphate [cytosol]. L-lysine transport via ABC system (EC 3.6.3.21), encoded by g.240068.CDS.272.
- H+ [extracellular space] + L-lysinium(1+) [extracellular space] <-> H+ [cytosol] + L-lysinium(1+) [cytosol]. L-lysine reversible transport via proton symport, encoded by g.240068.CDS.2879.
- H+ [extracellular space] + L-lysinium(1+) [cytosol] -> H+ [cytosol] + L-lysinium(1+) [extracellular space]. L-lysine transport out via proton antiport (cytoplasm to extracellular), encoded by g.240068.CDS.3621 or g.240068.CDS.351 or g.240068.CDS.2463.
- ATP [cytosol] + H2O [cytosol] + magnesium [extracellular space] -> ADP [cytosol] + H+ [cytosol] + magnesium [cytosol] + phosphate [cytosol]. magnesium transport via ABC system (EC 3.6.3.2), encoded by unknown gene.
- magnesium [cytosol] <-> magnesium [extracellular space]. magnesium transport in/out via permease (no H+), encoded by g.240068.CDS.396.
- propionate [cytosol] -> propionate [extracellular space]. propionate transporter, irreversible, no gene assigned.
- H+ [extracellular space] + propionate [extracellular space] -> H+ [cytosol] + propionate [cytosol]. propionate transport in via proton symport irreversible, no gene assigned.
- H+ [cytosol] + propionate [cytosol] <-> H+ [extracellular space] + propionate [extracellular space]. Propionate transport via proton symport reversible, no gene assigned.
- ATP [cytosol] + H2O [cytosol] + D-ribose [cytosol] -> ADP [cytosol] + H+ [cytosol] + phosphate [cytosol] + D-ribose [extracellular space]. D-ribose transport out via ABC system, encoded by (g.240068.CDS.2468 or g.240068.CDS.2650 or g.240068.CDS.1094) and unknown genes.
- ATP [cytosol] + H2O [cytosol] + D-ribose [extracellular space] -> ADP [cytosol] + H+ [cytosol] + phosphate [cytosol] + D-ribose [cytosol]. D-ribose transport via ABC system (EC 3.6.3.17), encoded by unknown gene and (g.240068.CDS.2650 or g.240068.CDS.2468 or g.240068.CDS.1094) and unknown genes.